Citrate cycle (TCA cycle) in Komagataella pastoris
Subsystem of Pichia pastoris (Schwebus/DTU_Biobuilders_2021), a genome-scale metabolic model of Komagataella pastoris. It holds 18 reactions and 15 genes.

1. (S)-malate:NAD+ oxidoreductase (r63)
   NAD+_C21H28N7O14P2 + (S)-Malate_C4H6O5 <=> H+_H + NADH_C21H29N7O14P2 + Oxaloacetate_C4H4O5  (mitochondrion)
   Genes: PAS_chr2-1_0238

2. acetyl-CoA:oxaloacetate C-acetyltransferase (thioester-hydrolysing) (r420)
   Acetyl-CoA_C23H38N7O17P3S + Oxaloacetate_C4H4O5 + H2O_H2O => CoA_C21H36N7O16P3S + Citrate_C6H8O7  (mitochondrion)
   Genes: PAS_chr1-1_0475

3. succinyl-CoA:enzyme N6-(dihydrolipoyl)lysine S-succinyltransferase (r403)
   CoA_C21H36N7O16P3S + [Dihydrolipoyllysine-residue succinyltransferase] S-succinyldihydrolipoyllysine_C12H20NO4S2R => Enzyme N6-(dihydrolipoyl)lysine_C8H16NOS2R + Succinyl-CoA_C25H40N7O19P3S  (mitochondrion)
   Genes: PAS_chr1-3_0094

4. enzyme N6-(dihydrolipoyl)lysine:NAD+ oxidoreductase (r276)
   Enzyme N6-(dihydrolipoyl)lysine_C8H16NOS2R + NAD+_C21H28N7O14P2 => H+_H + Enzyme N6-(lipoyl)lysine_C8H14NOS2R + NADH_C21H29N7O14P2  (mitochondrion)
   Genes: PAS_chr2-2_0048

5. 2-oxoglutarate dehydrogenase complex: oxoglutarate dehydrogenase (r173)
   Enzyme N6-(lipoyl)lysine_C8H14NOS2R + 3-Carboxy-1-hydroxypropyl-ThPP_C16H25N4O10P2S => Thiamin diphosphate_C12H19N4O7P2S + [Dihydrolipoyllysine-residue succinyltransferase] S-succinyldihydrolipoyllysine_C12H20NO4S2R  (mitochondrion)
   Genes: PAS_chr2-1_0089

6. oxoglutarate dehydrogenase (succinyl-transferring); (r172)
   Thiamin diphosphate_C12H19N4O7P2S + 2-Oxoglutarate_C5H6O5 => CO2_CO2 + 3-Carboxy-1-hydroxypropyl-ThPP_C16H25N4O10P2S  (mitochondrion)
   Genes: PAS_chr2-1_0089

7. Succinate:CoA ligase (GDP-forming) (r1049)
   CoA_C21H36N7O16P3S + GTP_C10H16N5O14P3 + Succinate_C4H6O4 => Orthophosphate_H3PO4 + Succinyl-CoA_C25H40N7O19P3S + GDP_C10H15N5O11P2  (mitochondrion)
   Genes: PAS_chr3_0831 and PAS_chr2-2_0407

8. citrate hydroxymutase (r918)
   Citrate_C6H8O7 <=> Isocitrate_C6H8O7  (mitochondrion)
   Genes: PAS_chr3_0659 or PAS_chr1-3_0104

9. Isocitrate:NADP+ oxidoreductase (r70)
   NAD+_C21H28N7O14P2 + Isocitrate_C6H8O7 => H+_H + NADH_C21H29N7O14P2 + Oxalosuccinate_C6H6O7  (mitochondrion)
   Genes: PAS_chr2-1_0120 and PAS_chr4_0580

10. oxalosuccinate carboxy-lyase (2-oxoglutarate-forming) (r68)
   Oxalosuccinate_C6H6O7 => CO2_CO2 + 2-Oxoglutarate_C5H6O5  (mitochondrion)
   Genes: PAS_chr2-1_0120 and PAS_chr4_0580

11. acetyl-CoA:oxaloacetate C-acetyltransferase (thioester-hydrolysing) (r421)
   Acetyl-CoA_C23H38N7O17P3S + H2O_H2O + Oxaloacetate_C4H4O5 => CoA_C21H36N7O16P3S + Citrate_C6H8O7  (peroxisome)

12. citrate hydroxymutase (r919)
   Citrate_C6H8O7 <=> Isocitrate_C6H8O7  (peroxisome)

13. (S)-malate hydro-lyase (fumarate-forming) (r909)
   (S)-Malate_C4H6O5 <=> H2O_H2O + Fumarate_C4H4O4  (mitochondrion)
   Genes: PAS_chr3_0647

14. (S)-malate hydro-lyase (fumarate-forming) (r910)
   (S)-Malate_C4H6O5 <=> H2O_H2O + Fumarate_C4H4O4  (cytosol)
   Genes: PAS_chr3_0647

15. citrate hydroxymutase (r920)
   Citrate_C6H8O7 <=> Isocitrate_C6H8O7  (cytosol)

16. Isocitrate:NADP+ oxidoreductase (r69)
   NADP+_C21H29N7O17P3 + Isocitrate_C6H8O7 => H+_H + NADPH_C21H30N7O17P3 + Oxalosuccinate_C6H6O7  (cytosol)
   Genes: PAS_chr2-1_0580 and PAS_chr1-1_0233

17. oxalosuccinate carboxy-lyase (2-oxoglutarate-forming) (r67)
   Oxalosuccinate_C6H6O7 => CO2_CO2 + 2-Oxoglutarate_C5H6O5  (cytosol)
   Genes: PAS_chr2-1_0580 and PAS_chr1-1_0233

18. (S)-malate:NAD+ oxidoreductase (r1104)
   NAD+_C21H28N7O14P2 + (S)-Malate_C4H6O5 <=> NADH_C21H29N7O14P2 + H+_H + Oxaloacetate_C4H4O5  (cytosol)
   Genes: PAS_chr4_0815